One subsystem of recon2 (ImNotaGit/MTA), a genome-scale metabolic model of Homo sapiens: 126 reactions and 59 genes.

1. fatty acyl-CoA desaturase (n-C18:2CoA -> n-C18:3CoA), EC 1.14.19.1
   O2 + H+ + NADH + alpha-Linolenoyl-CoA -> 2 H2O + NAD+ + stearidonyl coenzyme A  (cytosol)
   Genes: FADS2
   Note: for homo sapiens, noted to actually be NADH-cyt b5, using NADH at present NJ

2. fatty-acyl-CoA elongation (n-C20:4CoA), EC 2.3.1.86
   O2 + 5 H+ + 4 NADPH + Malonyl-CoA + stearidonyl coenzyme A -> 3 H2O + 4 NADP+ + CO2 + CoA + eicosatetranoyl coenzyme A  (cytosol)
   Genes: ELOVL4
   Evidence: PMID 11138005, 15189125
   Note: fatty acid elongation step NJ

3. fatty acyl-CoA desaturase (n-C20:4CoA -> n-C20:5CoA), EC 1.14.19.1
   O2 + H+ + NADH + eicosatetranoyl coenzyme A -> 2 H2O + NAD+ + timnodonyl coenzyme A  (cytosol)
   Genes: FADS1
   Note: for homo sapiens, noted to actually be NADH-cyt b5, using NADH at present NJ

4. fatty-acyl-CoA elongation (n-C20:5CoA), EC 2.3.1.86
   O2 + 5 H+ + 4 NADPH + Malonyl-CoA + timnodonyl coenzyme A -> 3 H2O + 4 NADP+ + CO2 + CoA + clupanodonyl CoA  (cytosol)
   Genes: ELOVL4
   Evidence: PMID 11138005, 15189125
   Note: fatty acid elongation step NJ

5. fatty acyl-CoA desaturase (n-C18:2CoA -> n-C18:3CoA), EC 1.14.99.25
   O2 + H+ + NADH + linoleic coenzyme A -> 2 H2O + NAD+ + gamma-linolenoyl-CoA(4-)  (cytosol)
   Genes: FADS2
   Note: for homo sapiens, noted to actually be NADH-cyt b5, using NADH at present NJ

6. fatty-acyl-CoA elongation (n-C18:3CoA), EC 2.3.1.86
   O2 + 5 H+ + 4 NADPH + Malonyl-CoA + gamma-linolenoyl-CoA(4-) -> 3 H2O + 4 NADP+ + CO2 + CoA + dihomo-gamma-linolenyl coenzyme A  (cytosol)
   Genes: ELOVL4
   Evidence: PMID 11138005, 15189125
   Note: fatty acid elongation step NJ

7. fatty acyl-CoA desaturase (n-C20:3CoA -> n-C20:4CoA), EC 1.14.19.1
   O2 + H+ + NADH + dihomo-gamma-linolenyl coenzyme A -> 2 H2O + NAD+ + arachidonoyl-CoA(4-)  (cytosol)
   Genes: FADS1
   Note: for homo sapiens, noted to actually be NADH-cyt b5, using NADH at present NJ

8. fatty-acyl-CoA elongation (n-C20:4CoA), EC 2.3.1.86
   O2 + 5 H+ + 4 NADPH + Malonyl-CoA + arachidonoyl-CoA(4-) -> 3 H2O + 4 NADP+ + CO2 + CoA + adrenyl coenzyme A  (cytosol)
   Genes: ELOVL4
   Evidence: PMID 11138005, 15189125
   Note: fatty acid elongation step NJ

9. fatty acyl-CoA desaturase (n-C22:4CoA -> n-C22:5CoA), EC 1.14.19.1
   H+ + NADH + O2 + adrenyl coenzyme A -> NAD+ + 2 H2O + docosa-4,7,10,13,16-pentaenoyl coenzyme A  (peroxisome)

10. fatty acyl-CoA desaturase (n-C22:5CoA -> n-C22:6CoA), EC 1.14.19.1
   H+ + NADH + O2 + clupanodonyl CoA -> NAD+ + 2 H2O + cervonyl coenzyme A  (peroxisome)

11. fatty acyl-CoA desaturase (n-C24:5CoA -> n-C24:6CoA), EC 1.14.99.25
   O2 + H+ + NADH + tetracosapentaenoyl coenzyme A, n-3 -> 2 H2O + NAD+ + tetracosahexaenoyl coenzyme A  (cytosol)
   Genes: FADS2
   Note: for homo sapiens, noted to actually be NADH-cyt b5, using NADH at present NJ

12. fatty acyl-CoA synthase (n-C8:0CoA), lumped reaction, EC 2.3.1.86
   9 H+ + 6 NADPH + Acetyl-CoA + 3 Malonyl-CoA -> 3 H2O + 6 NADP+ + 3 CO2 + 3 CoA + Octanoyl-CoA (n-C8:0CoA)  (cytosol)
   Genes: FASN
   Evidence: PMID 11756679, 15507492, 2669958

13. fatty acyl-CoA synthase (n-C10:0CoA), EC 2.3.1.86
   3 H+ + 2 NADPH + Malonyl-CoA + Octanoyl-CoA (n-C8:0CoA) -> H2O + 2 NADP+ + CO2 + CoA + Decanoyl-CoA (n-C10:0CoA)  (cytosol)
   Genes: FASN
   Evidence: PMID 11756679, 15507492, 2669958

14. fatty-acyl-CoA synthase (n-C12:0CoA), EC 2.3.1.86
   3 H+ + 2 NADPH + Malonyl-CoA + Decanoyl-CoA (n-C10:0CoA) -> H2O + 2 NADP+ + CO2 + CoA + Dodecanoyl-CoA (n-C12:0CoA)  (cytosol)
   Genes: FASN
   Evidence: PMID 11756679, 15507492

15. fatty-acyl-CoA synthase (n-C14:0CoA), EC 2.3.1.86
   3 H+ + 2 NADPH + Malonyl-CoA + Dodecanoyl-CoA (n-C12:0CoA) -> H2O + 2 NADP+ + CO2 + CoA + Tetradecanoyl-CoA (n-C14:0CoA)  (cytosol)
   Genes: FASN
   Evidence: PMID 11756679, 15507492, 2669958

16. fatty-acyl-CoA synthase (n-C16:0CoA), EC 2.3.1.86
   3 H+ + 2 NADPH + Malonyl-CoA + Tetradecanoyl-CoA (n-C14:0CoA) -> H2O + 2 NADP+ + CO2 + CoA + Palmitoyl-CoA (n-C16:0CoA)  (cytosol)
   Genes: FASN
   Evidence: PMID 11756679, 15507492, 2669958

17. palmitoyl-CoA desaturase (n-C16:0CoA -> n-C16:1CoA), EC 1.14.19.1
   O2 + H+ + NADH + Palmitoyl-CoA (n-C16:0CoA) -> 2 H2O + NAD+ + Hexadecenoyl-CoA (n-C16:1CoA)  (cytosol)
   Genes: SCD
   Evidence: PMID 14967823
   Note: for homo sapiens, noted to actually be NADH-cyt b5, using NADH at present NJ

18. fatty-acyl-CoA synthase (n-C18:0CoA), EC 2.3.1.86
   3 H+ + 2 NADPH + Malonyl-CoA + Palmitoyl-CoA (n-C16:0CoA) -> H2O + 2 NADP+ + CO2 + CoA + Stearoyl-CoA (n-C18:0CoA)  (cytosol)
   Genes: FASN
   Evidence: PMID 11756679, 15507492, 2669958

19. stearoyl-CoA desaturase (n-C18:0CoA -> n-C18:1CoA), EC 1.14.19.1
   O2 + H+ + NADH + Stearoyl-CoA (n-C18:0CoA) -> 2 H2O + NAD+ + Octadecenoyl-CoA (n-C18:1CoA)  (cytosol)
   Genes: SCD
   Evidence: PMID 14967823
   Note: for homo sapiens, noted to actually be NADH-cyt b5, using NADH at present NJ

20. fatty acyl-CoA desaturase (n-C18:1CoA -> n-C18:2CoA), EC 1.14.99.25
   O2 + H+ + NADH + Octadecenoyl-CoA (n-C18:1CoA) -> 2 H2O + NAD+ + linoelaidyl coenzyme A  (cytosol)
   Genes: FADS2
   Note: for homo sapiens, noted to actually be NADH-cyt b5, using NADH at present NJ

21. RE3224
   H+ + Malonyl-CoA + Octadecenoyl-CoA (n-C18:1CoA) -> CO2 + CoA + 3-oxo-11-cis-eicosenoyl-CoA  (cytosol)
   Evidence: PMID 10970790

22. RE3227
   H+ + NADPH + 3-oxo-11-cis-eicosenoyl-CoA <-> NADP+ + 3(S)-hydroxy-11-cis-eicosenoyl-CoA  (cytosol)
   Evidence: PMID 10970790

23. RE3228
   3(S)-hydroxy-11-cis-eicosenoyl-CoA <-> H2O + trans,cis-2,11-eicosadienoyl-CoA  (cytosol)
   Evidence: PMID 10970790

24. RE3229
   H+ + NADPH + trans,cis-2,11-eicosadienoyl-CoA <-> NADP+ + 11-cis-eicosenoyl-CoA  (cytosol)
   Evidence: PMID 10970790

25. RE3225
   H+ + Malonyl-CoA + 11-cis-eicosenoyl-CoA -> CO2 + CoA + 3-oxo-13cis-docosenoyl-CoA  (cytosol)
   Evidence: PMID 10970790

26. RE3230
   H+ + NADPH + 3-oxo-13cis-docosenoyl-CoA <-> NADP+ + 3(S)-hydroxy-13cis-docosenoyl-CoA  (cytosol)
   Evidence: PMID 10970790

27. RE3231
   3(S)-hydroxy-13cis-docosenoyl-CoA <-> H2O + trans,cis-2,13-docosadienoyl-CoA  (cytosol)
   Evidence: PMID 10970790

28. RE3232
   H+ + NADPH + trans,cis-2,13-docosadienoyl-CoA <-> NADP+ + cis-13-docosenoyl-CoA  (cytosol)
   Evidence: PMID 10970790

29. RE3226
   H+ + Malonyl-CoA + cis-13-docosenoyl-CoA -> CO2 + CoA + 3-oxo-cis-15-tetracosaenoyl-CoA  (cytosol)
   Evidence: PMID 10970790

30. RE3234
   H+ + NADPH + 3-oxo-cis-15-tetracosaenoyl-CoA <-> NADP+ + 3(S)-hydroxy-cis-15-tetracosaenoyl-CoA  (cytosol)
   Evidence: PMID 10970790

31. RE3235
   3(S)-hydroxy-cis-15-tetracosaenoyl-CoA <-> H2O + trans,cis-2,15-tetracosadienoyl-CoA  (cytosol)
   Evidence: PMID 10970790

32. RE3236
   H+ + NADPH + trans,cis-2,15-tetracosadienoyl-CoA <-> NADP+ + cis-15-tetracosenoyl-CoA  (cytosol)
   Evidence: PMID 10970790

33. RE3237
   H2O + cis-15-tetracosenoyl-CoA <-> H+ + CoA + 15-tetracosenoate  (cytosol)

34. RE3239
   H2O + cis-13-docosenoyl-CoA <-> H+ + CoA + 13-docosenoate  (cytosol)

35. RE3238
   H2O + 11-cis-eicosenoyl-CoA <-> H+ + CoA + 11-cis-eicosenoate  (cytosol)

36. RE3244
   H+ + NADPH + trans,cis-2,9-octadecadienoyl-CoA <-> NADP+ + Octadecenoyl-CoA (n-C18:1CoA)  (cytosol)
   Evidence: PMID 10970790
   Note: IT - fixed proton

37. RE3245
   H2O + Octadecenoyl-CoA (n-C18:1CoA) <-> H+ + CoA + octadecenoate (n-C18:1)  (cytosol)
   Note: IT - fixed proton

38. stearoyl-CoA desaturase (n-C18:0CoA -> n-C18:1CoA), EC 1.14.19.1
   O2 + H+ + NADH + Stearoyl-CoA (n-C18:0CoA) -> 2 H2O + NAD+ + vaccenyl coenzyme A  (cytosol)
   Genes: SCD
   Evidence: PMID 14967823
   Note: for homo sapiens, noted to actually be NADH-cyt b5, using NADH at present NJ

39. fatty acyl-CoA desaturase (n-C18:1CoA -> n-C18:2CoA), EC 1.14.19.1
   O2 + H+ + NADH + vaccenyl coenzyme A -> 2 H2O + NAD+ + linoelaidyl coenzyme A  (cytosol)
   Genes: FADS2
   Note: for homo sapiens, noted to actually be NADH-cyt b5, using NADH at present NJ

40. stearoyl-CoA desaturase (n-C18:0CoA -> n-C18:1CoA), EC 1.14.19.1
   O2 + H+ + NADH + Stearoyl-CoA (n-C18:0CoA) -> 2 H2O + NAD+ + trans-Octadec-2-enoyl-CoA  (cytosol)
   Genes: SCD
   Evidence: PMID 14967823
   Note: for homo sapiens, noted to actually be NADH-cyt b5, using NADH at present NJ

41. fatty acyl-CoA desaturase (n-C18:1CoA -> n-C18:2CoA), EC 1.14.99.25
   O2 + H+ + NADH + trans-Octadec-2-enoyl-CoA -> 2 H2O + NAD+ + linoelaidyl coenzyme A  (cytosol)
   Genes: FADS2
   Note: for homo sapiens, noted to actually be NADH-cyt b5, using NADH at present NJ

42. RE0583
   H+ + NADPH + trans-Octadec-2-enoyl-CoA <-> NADP+ + Stearoyl-CoA (n-C18:0CoA)  (cytosol)
   Evidence: PMID 10479480

43. RE0344, EC 3.1.2.2
   H2O + Stearoyl-CoA (n-C18:0CoA) <-> H+ + CoA + octadecanoate (n-C18:0)  (cytosol)
   Genes: (ACOT6) or (ACOT1) or (BAAT)
   Evidence: PMID 10092594, 10578051, 16103133, 16940157, 9153233

44. RE0565, EC 2.3.1.199
   H+ + Malonyl-CoA + Stearoyl-CoA (n-C18:0CoA) -> CO2 + CoA + 3-oxoeicosanoyl-CoA  (cytosol)
   Evidence: PMID 10479480

45. RE0566
   H+ + NADPH + 3-oxoeicosanoyl-CoA <-> NADP+ + 3-hydroxyeicosanoyl-CoA  (cytosol)
   Evidence: PMID 10479480

46. RE0567
   3-hydroxyeicosanoyl-CoA <-> H2O + trans-eicos-2-enoyl-CoA  (cytosol)
   Evidence: PMID 10479480

47. RE0568
   H+ + NADPH + trans-eicos-2-enoyl-CoA <-> NADP+ + arachidyl coenzyme A  (cytosol)
   Genes: RPL14
   Evidence: PMID 10479480

48. RE0569
   H+ + Malonyl-CoA + arachidyl coenzyme A -> CO2 + CoA + 3-oxodocosanoyl-CoA  (cytosol)
   Evidence: PMID 10479480

49. RE0570, EC 1.1.1.330
   H+ + NADPH + 3-oxodocosanoyl-CoA <-> NADP+ + 3-hydroxydocosanoyl-CoA  (cytosol)
   Evidence: PMID 10479480

50. RE0571, EC 4.2.1.134
   3-hydroxydocosanoyl-CoA <-> H2O + trans-docos-2-enoyl-CoA  (cytosol)
   Evidence: PMID 10479480

51. RE0577, EC 3.1.2.2
   H2O + arachidyl coenzyme A <-> H+ + CoA + arachidate  (cytosol)
   Genes: (ACOT6) or (ACOT1) or (BAAT)
   Evidence: PMID 10092594, 10578051, 16103133, 16940157, 9153233

52. b-ketoacyl synthetase (palmitate, n-C16:0), EC 2.3.1.85
   20 H+ + 14 NADPH + Acetyl-CoA + 7 Malonyl-CoA -> 6 H2O + 14 NADP+ + 7 CO2 + 8 CoA + Hexadecanoate (n-C16:0)  (cytosol)
   Genes: FASN
   Evidence: PMID 11756679, 15507492, 2669958

53. Acyl-[acyl-carrier-protein]:malonyl-[acyl-carrier-protein] C-acyltransferase (decarboxylating) Fatty acid biosynthesis EC:2.3.1.85
   H+ + Acetyl-ACP + Malonyl-[acyl-carrier protein] -> CO2 + acyl carrier protein + Acetoacetyl-ACP  (cytosol)
   Genes: (AA526438.1) or (H17063.1) or (MECR) or (PECR)
   Evidence: PMID 11750882, 4452359, 6137188, 7567999, 7834997, 8962082 Closed in the default model.

54. (3R)-3-Hydroxybutanoyl-[acyl-carrier-protein] hydro-lyase Fatty acid biosynthesis EC:2.3.1.85
   (R)-3-Hydroxybutanoyl-ACP -> H2O + But-2-enoyl-ACP  (cytosol)
   Genes: (AI373818.1) or (CROT)
   Evidence: PMID 6137188, 8962082 Closed in the default model.

55. Butyryl-[acyl-carrier protein]:malonyl-CoA C-acyltransferase(decarboxylating, oxoacyl- and enoyl-reducing and thioester-hydrolysing) Fatty acid biosynthesis EC:2.1.3.85
   NADP+ + Butyryl-ACP -> H+ + NADPH + But-2-enoyl-ACP  (cytosol)
   Genes: (AA526438.1) or (H17063.1) or (MECR) or (PECR) Closed in the default model.

56. (3R)-3-Hydroxybutanoyl-[acyl-carrier protein]:NADP+ oxidoreductase Fatty acid biosynthesis EC:2.3.1.85
   NADP+ + (R)-3-Hydroxybutanoyl-ACP -> H+ + NADPH + Acetoacetyl-ACP  (cytosol)
   Genes: (AA081045.1) or (AI620219.1) or (ALDH1B1) or (ALDH2) or (ALDH3A2) or (ALDH7A1) or (ALDH9A1) or (AU149534.1) or (T83654.1)
   Evidence: PMID 11750882, 4452359, 6137188, 7567999, 7834997, 8962082 Closed in the default model.

57. (3R)-3-Hydroxydecanoyl-[acyl-carrier-protein]:NADP+ oxidoreductase Fatty acid biosynthesis EC:2.3.1.85
   NADP+ + (R)-3-Hydroxydecanoyl-ACP -> H+ + NADPH + 3-Oxodecanoyl-ACP  (cytosol)
   Genes: AOX1
   Evidence: PMID 11750882, 4452359, 6137188, 7567999, 7834997, 8962082 Closed in the default model.

58. (3R)-3-Hydroxybutanoyl-[acyl-carrier-protein] hydro-lyase Fatty acid biosynthesis EC:2.3.1.85
   (R)-3-Hydroxydecanoyl-ACP -> H2O + (2E)-Decenoyl-ACP  (cytosol)
   Evidence: PMID 7567999 Closed in the default model.

59. (3R)-3-Hydroxyoctanoyl-[acyl-carrier-protein]:NADP+ oxidoreductase Fatty acid biosynthesis EC:2.3.1.85
   NADP+ + (R)-3-Hydroxyoctanoyl-ACP -> H+ + NADPH + 3-Oxooctanoyl-ACP  (cytosol)
   Evidence: PMID 11750882, 4452359, 6137188, 7567999, 7834997, 8962082 Closed in the default model.

60. (3R)-3-Hydroxybutanoyl-[acyl-carrier-protein] hydro-lyase; (3R)-3-Hydroxyoctanoyl-[acyl-carrier-protein] hydro-lyase Fatty acid biosynthesis EC:2.3.1.85
   (R)-3-Hydroxyoctanoyl-ACP -> H2O + (2E)-Octenoyl-ACP  (cytosol)
   Genes: (AI222095.1) or (AI697028.1) or (D87002.1) or (GGT1) or (GGT2P) or (GGT5) or (GGT7) or (GGTLC3) or (NM_013421.1)
   Evidence: PMID 7567999 Closed in the default model.

61. (3R)-3-Hydroxypalmitoyl-[acyl-carrier-protein]:NADP+ oxidoreductase Fatty acid biosynthesis EC:2.3.1.85
   NADP+ + (R)-3-Hydroxypalmitoyl-ACP -> H+ + NADPH + 3-Oxohexadecanoyl-ACP  (cytosol)
   Genes: (AI222095.1) or (AI697028.1) or (D87002.1) or (GGT1) or (GGT2P) or (GGT5) or (GGT7) or (GGTLC3) or (NM_013421.1)
   Evidence: PMID 11750882, 4452359, 6137188, 7567999, 7834997, 8962082 Closed in the default model.

62. (3R)-3-Hydroxypalmitoyl-[acyl-carrier-protein] hydro-lyase Fatty acid biosynthesis EC:2.3.1.85
   (R)-3-Hydroxypalmitoyl-ACP -> H2O + (2E)-Hexadecenoyl-ACP  (cytosol)
   Genes: ACOT8
   Evidence: PMID 7567999 Closed in the default model.

63. (3R)-3-Hydroxytetradecanoyl-[acyl-carrier-protein]:NADP+ oxidoreductase Fatty acid biosynthesis EC:2.3.1.85
   NADP+ + 10fthf5glu -> NADPH + 3-Oxotetradecanoyl-ACP  (cytosol)
   Genes: (AA526438.1) or (H17063.1) or (MECR) or (PECR)
   Evidence: PMID 11750882, 4452359, 6137188, 7567999, 7834997, 8962082 Closed in the default model.

64. (3R)-3-Hydroxypalmitoyl-[acyl-carrier-protein] hydro-lyase Fatty acid biosynthesis EC:2.3.1.85
   10fthf5glu -> H2O + (2E)-Tetradecenoyl-ACP  (cytosol)
   Genes: (ACAA1) or (ACAA2) or (HADHB) or (MYO5B)
   Evidence: PMID 7567999 Closed in the default model.

65. Dodecanoyl-[acyl-carrier protein]: malonyl-CoA C-acyltransferase(decarboxylating, oxoacyl- and enoyl-reducing and thioester-hydrolysing) Fatty acid biosynthesis EC:2.3.1.85
   NADP+ + Dodecanoyl-ACP (n-C12:0ACP) -> H+ + NADPH + (2E)-Dodecenoyl-ACP  (cytosol)
   Genes: CMAS
   Evidence: PMID 7567999 Closed in the default model.

66. dodecanoyl-[acyl-carrier-protein]:malonyl-[acyl-carrier-protein] C-acyltransferase (decarboxylating) Fatty acid biosynthesis EC:2.3.1.85
   H+ + Dodecanoyl-ACP (n-C12:0ACP) + Malonyl-[acyl-carrier protein] -> CO2 + acyl carrier protein + 3-Oxotetradecanoyl-ACP  (cytosol)
   Genes: (ECHS1) or (EHHADH) or (HADHA)
   Evidence: PMID 11750882, 4452359, 6137188, 7567999, 7834997, 8962082 Closed in the default model.

67. butyryl-[acyl-carrier protein]:malonyl-[acyl-carrier-protein] C-acyltransferase (decarboxylating) Fatty acid biosynthesis EC:2.3.1.85
   H+ + Malonyl-[acyl-carrier protein] + Butyryl-ACP -> CO2 + acyl carrier protein + 3-Oxohexanoyl-ACP  (cytosol)
   Genes: (AI640625.1) or (UPB1)
   Evidence: PMID 11750882, 4452359, 6137188, 7567999, 7834997, 8962082 Closed in the default model.

68. (3R)-3-Hydroxyhexanoyl-[acyl-carrier-protein]:NADP+ oxidoreductase Fatty acid biosynthesis EC:2.3.1.85
   NADP+ + D-3-Hydroxyhexanoyl-ACP -> H+ + NADPH + 3-Oxohexanoyl-ACP  (cytosol)
   Genes: FASN
   Evidence: PMID 11750882, 4452359, 6137188, 7567999, 7834997, 8962082 Closed in the default model.

69. (3R)-3-Hydroxybutanoyl-[acyl-carrier-protein] hydro-lyase Fatty acid biosynthesis EC:2.3.1.85
   D-3-Hydroxyhexanoyl-ACP -> H2O + (2E)-Hexenoyl-ACP  (cytosol)
   Genes: (AA177072.1) or (FASN) or (OXSM)
   Evidence: PMID 7567999 Closed in the default model.

70. Hexanoyl-[acyl-carrier protein]:oxoacyl- and enoyl-reducing and thioester-hydrolysing) Fatty acid biosynthesis EC:2.3.1.85
   NADP+ + Hexanoyl-ACP -> H+ + NADPH + (2E)-Hexenoyl-ACP  (cytosol)
   Genes: (EHHADH) or (HADH) or (HADHA) or (HSD17B10) or (HSD17B4)
   Evidence: PMID 7567999 Closed in the default model.

71. hexanoyl-[acyl-carrier protein]:malonyl-[acyl-carrier-protein] C-acyltransferase (decarboxylating) Fatty acid biosynthesis EC:2.3.1.85
   H+ + Malonyl-[acyl-carrier protein] + Hexanoyl-ACP -> CO2 + acyl carrier protein + 3-Oxooctanoyl-ACP  (cytosol)
   Genes: (EHHADH) or (HADH) or (HADHA) or (HSD17B10) or (HSD17B4)
   Evidence: PMID 11750882, 4452359, 6137188, 7567999, 7834997, 8962082 Closed in the default model.

72. Octanoyl-[acyl-carrier protein]:malonyl-CoA C-acyltransferase(decarboxylating, oxoacyl- and enoyl-reducing and thioester-hydrolysing) Fatty acid biosynthesis EC:2.3.1.85
   NADP+ + Octanoyl-ACP -> H+ + NADPH + (2E)-Octenoyl-ACP  (cytosol)
   Genes: (ECHS1) or (EHHADH) or (HADHA)
   Evidence: PMID 7567999 Closed in the default model.

73. Octanoyl-[acyl-carrier protein]:malonyl-[acyl-carrier-protein] C-acyltransferase (decarboxylating) Fatty acid biosynthesis EC:2.3.1.85
   H+ + Malonyl-[acyl-carrier protein] + Octanoyl-ACP -> CO2 + acyl carrier protein + 3-Oxodecanoyl-ACP  (cytosol)
   Genes: (ECHS1) or (EHHADH) or (HADHA)
   Evidence: PMID 11750882, 4452359, 6137188, 7567999, 7834997, 8962082 Closed in the default model.

74. Decanoyl-[acyl-carrier protein]:malonyl-CoA C-acyltransferase(decarboxylating, oxoacyl- and enoyl-reducing and thioester-hydrolysing) Fatty acid biosynthesis EC:2.3.1.85
   NADP+ + Decanoyl-ACP -> H+ + NADPH + (2E)-Decenoyl-ACP  (cytosol)
   Genes: (EHHADH) or (HADH) or (HADHA) or (HSD17B10) or (HSD17B4)
   Evidence: PMID 7567999 Closed in the default model.

75. Decanoyl-[acyl-carrier protein]:malonyl-[acyl-carrier-protein] C-acyltransferase (decarboxylating) Fatty acid biosynthesis EC:2.3.1.85
   H+ + Malonyl-[acyl-carrier protein] + Decanoyl-ACP -> CO2 + acyl carrier protein + 3-Oxododecanoyl-ACP  (cytosol)
   Genes: (EHHADH) or (HADH) or (HADHA) or (HSD17B10) or (HSD17B4)
   Evidence: PMID 11750882, 4452359, 6137188, 7567999, 7834997, 8962082 Closed in the default model.

76. (3R)-3-Hydroxydodecanoyl-[acyl-carrier-protein]:NADP+ oxidoreductase Fatty acid biosynthesis EC:2.3.1.85
   NADP+ + D-3-Hydroxydodecanoyl-ACP -> H+ + NADPH + 3-Oxododecanoyl-ACP  (cytosol)
   Genes: (ECHS1) or (EHHADH) or (HADHA)
   Evidence: PMID 11750882, 4452359, 6137188, 7567999, 7834997, 8962082 Closed in the default model.

77. (3R)-3-Hydroxybutanoyl-[acyl-carrier-protein] hydro-lyase Fatty acid biosynthesis EC:2.3.1.85
   D-3-Hydroxydodecanoyl-ACP -> H2O + (2E)-Dodecenoyl-ACP  (cytosol)
   Genes: (ECHS1) or (EHHADH) or (HADHA)
   Evidence: PMID 7567999 Closed in the default model.

78. Tetradecanoyl-[acyl-carrier protein]:malonyl-CoA C-acyltransferase(decarboxylating, oxoacyl- and enoyl-reducing and thioester-hydrolysing) Fatty acid biosynthesis EC:2.3.1.85
   NADP+ + Myristoyl-ACP (n-C14:0ACP) -> H+ + NADPH + (2E)-Tetradecenoyl-ACP  (cytosol)
   Genes: (EHHADH) or (HADH) or (HADHA) or (HSD17B10) or (HSD17B4)
   Evidence: PMID 7567999 Closed in the default model.

79. Tetradecanoyl-[acyl-carrier protein]:malonyl-[acyl-carrier-protein] C-acyltransferase (decarboxylating) Fatty acid biosynthesis EC:2.3.1.85
   H+ + Myristoyl-ACP (n-C14:0ACP) + Malonyl-[acyl-carrier protein] -> CO2 + acyl carrier protein + 3-Oxohexadecanoyl-ACP  (cytosol)
   Genes: (EHHADH) or (HADH) or (HADHA) or (HSD17B10) or (HSD17B4)
   Evidence: PMID 11750882, 4452359, 6137188, 7567999, 7834997, 8962082 Closed in the default model.

80. Hexadecanoyl-[acyl-carrier protein:malonyl-CoA C-acyltransferase(decarboxylating, oxoacyl- and enoyl-reducing and thioester-hydrolysing) Fatty acid biosynthesis EC:2.3.1.85
   NADP+ + Palmitoyl-ACP (n-C16:0ACP) -> H+ + NADPH + (2E)-Hexadecenoyl-ACP  (cytosol)
   Genes: (ACAA1) or (ACAA2) or (HADHB) or (MYO5B)
   Evidence: PMID 7567999 Closed in the default model.

81. 3-oxoacyl-ACP synthase, mitochondrial  Polyunsaturated fatty acid biosynthesis EC:2.3.1.85
   H+ + Palmitoyl-ACP (n-C16:0ACP) + Malonyl-[acyl-carrier protein] -> CO2 + acyl carrier protein + 3-Oxostearoyl-ACP  (cytosol)
   Evidence: PMID 11750882, 4452359, 6137188, 7567999, 7834997, 8962082 Closed in the default model.

82. fatty acid synthase  Polyunsaturated fatty acid biosynthesis EC:2.3.1.85
   H+ + NADPH + 3-Oxostearoyl-ACP -> NADP+ + 3-Hydroxystearoyl-ACP  (cytosol)
   Evidence: PMID 11750882, 4452359, 6137188, 7567999, 7834997, 8962082 Closed in the default model.

83. fatty acid synthase  Polyunsaturated fatty acid biosynthesis EC:2.3.1.85
   3-Hydroxystearoyl-ACP -> H2O + (2E)-Octadecenoyl-ACP  (cytosol)
   Evidence: PMID 7567999 Closed in the default model.

84. fatty acid synthase  Polyunsaturated fatty acid biosynthesis EC:2.3.1.85
   H+ + NADPH + (2E)-Octadecenoyl-ACP -> NADP+ + Stearoyl-ACP  (cytosol)
   Evidence: PMID 7567999 Closed in the default model.

85. oleoyl-ACP hydrolase  EC:2.3.1.85
   H2O + Stearoyl-ACP -> acyl carrier protein + stearidonic acid C18:4, n-3  (cytosol)
   Evidence: PMID 7567999 Closed in the default model.

86. RE0344, EC 3.1.2.2
   H2O + Stearoyl-CoA (n-C18:0CoA) <-> H+ + CoA + octadecanoate (n-C18:0)  (mitochondrion)
   Genes: (ACOT2) or (ACOT7)
   Evidence: PMID 10092594, 10578051, 16103133, 16940157, 9153233

87. RE0344, EC 3.1.2.2
   H2O + Stearoyl-CoA (n-C18:0CoA) <-> H+ + CoA + octadecanoate (n-C18:0)  (peroxisome)
   Genes: (ACOT8) or (ACOT4) or (BAAT)
   Evidence: PMID 10092594, 10578051, 16103133, 16940157, 9153233
   Note: IT - fixed proton

88. RE0569
   H+ + Malonyl-CoA + arachidyl coenzyme A -> CO2 + CoA + 3-oxodocosanoyl-CoA  (extracellular space)
   Genes: LOXL2
   Evidence: PMID 10479480

89. RE0572, EC 1.3.1.93
   H+ + NADPH + trans-docos-2-enoyl-CoA <-> NADP+ + docosanoyl-CoA  (nucleus)
   Genes: CINP
   Evidence: PMID 10479480

90. RE0573, EC 2.3.1.199
   H+ + docosanoyl-CoA + Malonyl-CoA -> CoA + CO2 + 3-oxotetracosanoyl-CoA  (nucleus)
   Genes: HIRIP3
   Evidence: PMID 10479480

91. RE0574, EC 1.1.1.330
   H+ + NADPH + 3-oxotetracosanoyl-CoA <-> NADP+ + 3-hydroxytetracosanoyl-CoA  (cytosol)
   Evidence: PMID 10479480

92. RE0575
   3-hydroxytetracosanoyl-CoA <-> H2O + trans-tetracos-2-enoyl-CoA  (cytosol)
   Evidence: PMID 10479480

93. RE0576
   H+ + NADPH + trans-tetracos-2-enoyl-CoA <-> NADP+ + tetracosanoyl-CoA  (cytosol)
   Evidence: PMID 10479480

94. RE0579, EC 3.1.2.2
   H2O + tetracosanoyl-CoA <-> H+ + CoA + lignocerate  (cytosol)
   Genes: (ACOT6) or (ACOT1) or (BAAT)
   Evidence: PMID 10092594, 10578051, 16103133, 16940157, 9153233

95. RE0577, EC 3.1.2.2
   H2O + arachidyl coenzyme A <-> H+ + CoA + arachidate  (mitochondrion)
   Genes: (ACOT2) or (ACOT7)
   Evidence: PMID 10092594, 10578051, 16103133, 16940157, 9153233

96. RE0577, EC 3.1.2.2
   H2O + arachidyl coenzyme A <-> H+ + CoA + arachidate  (peroxisome)
   Genes: (ACOT8) or (ACOT4) or (BAAT)
   Evidence: PMID 10092594, 10578051, 16103133, 16940157, 9153233
   Note: IT - fixed proton

97. RE0578, EC 3.1.2.2
   H2O + docosanoyl-CoA <-> H+ + CoA + behenate  (cytosol)
   Genes: (ACOT6) or (ACOT1) or (BAAT)
   Evidence: PMID 10092594, 10578051, 16103133, 16940157, 9153233

98. RE0578, EC 3.1.2.2
   H2O + docosanoyl-CoA <-> H+ + CoA + behenate  (mitochondrion)
   Genes: (ACOT2) or (ACOT7)
   Evidence: PMID 10092594, 10578051, 16103133, 16940157, 9153233

99. RE0578, EC 3.1.2.2
   H2O + docosanoyl-CoA <-> H+ + CoA + behenate  (peroxisome)
   Genes: (ACOT8) or (ACOT4) or (BAAT)
   Evidence: PMID 10092594, 10578051, 16103133, 16940157, 9153233
   Note: IT - fixed proton

100. RE0579, EC 3.1.2.2
   H2O + tetracosanoyl-CoA <-> H+ + CoA + lignocerate  (mitochondrion)
   Genes: (ACOT2) or (ACOT7)
   Evidence: PMID 10092594, 10578051, 16103133, 16940157, 9153233

101. RE0579, EC 3.1.2.2
   tetracosanoyl-CoA (n-C24:0CoA) + H2O <-> H+ + CoA + lignocerate  (peroxisome)
   Genes: (ACOT8) or (ACOT4) or (BAAT)
   Evidence: PMID 10092594, 10578051, 16103133, 16940157, 9153233
   Note: IT - fixed proton

102. RE0580, EC 2.3.1.199
   H+ + Palmitoyl-CoA (n-C16:0CoA) + Malonyl-CoA -> CoA + CO2 + 3-Oxooctadecanoyl-CoA  (lysosome)
   Genes: CTSA
   Evidence: PMID 10479480

103. RE0580, EC 2.3.1.199
   H+ + Palmitoyl-CoA (n-C16:0CoA) + Malonyl-CoA -> CO2 + CoA + 3-Oxooctadecanoyl-CoA  (endoplasmic reticulum)
   Genes: CTSA
   Evidence: PMID 10479480
   Note: IT - corrected h[r]

104. RE0581, EC 1.1.1.211, 1.1.1.330
   H+ + NADPH + 3-Oxooctadecanoyl-CoA <-> NADP+ + 3-hydroxyoctadecanoyl-CoA  (endoplasmic reticulum)
   Genes: ELOVL1
   Evidence: PMID 10479480

105. RE0581, EC 1.1.1.211, 1.1.1.330
   H+ + NADPH + 3-Oxooctadecanoyl-CoA <-> NADP+ + 3-hydroxyoctadecanoyl-CoA  (cytosol)
   Evidence: PMID 10479480

106. RE0582, EC 4.2.1.134
   3-hydroxyoctadecanoyl-CoA <-> H2O + trans-Octadec-2-enoyl-CoA  (nucleus)
   Genes: HIRIP3
   Evidence: PMID 10479480

107. RE0583, EC 1.3.1, 1.3.1.38, 1.3.1.93
   H+ + NADPH + trans-Octadec-2-enoyl-CoA <-> NADP+ + Stearoyl-CoA (n-C18:0CoA)  (nucleus)
   Genes: ANAPC11
   Evidence: PMID 10479480

108. RE3241
   H+ + Malonyl-CoA + palmitoleyl-CoA(4-) -> CO2 + CoA + 3-oxo-cis-9-octadecenoyl-CoA  (cytosol)
   Evidence: PMID 10970790

109. RE3242
   H+ + NADPH + 3-oxo-cis-9-octadecenoyl-CoA <-> NADP+ + 3(S)-hydroxy-cis-9-octadecenoyl-CoA  (cytosol)
   Evidence: PMID 10970790

110. RE3243
   3(S)-hydroxy-cis-9-octadecenoyl-CoA <-> H2O + trans,cis-2,9-octadecadienoyl-CoA  (cytosol)
   Evidence: PMID 10970790, 11567032, 2114179

111. RE3241
   H+ + Malonyl-CoA + palmitoleyl-CoA(4-) -> CO2 + CoA + 3-oxo-cis-9-octadecenoyl-CoA  (endoplasmic reticulum)
   Genes: ELOVL1
   Evidence: PMID 10970790

112. RE3242
   H+ + NADPH + 3-oxo-cis-9-octadecenoyl-CoA <-> NADP+ + 3(S)-hydroxy-cis-9-octadecenoyl-CoA  (endoplasmic reticulum)
   Genes: ELOVL1
   Evidence: PMID 10970790

113. RE3243
   3(S)-hydroxy-cis-9-octadecenoyl-CoA <-> H2O + trans,cis-2,9-octadecadienoyl-CoA  (endoplasmic reticulum)
   Genes: ELOVL1
   Evidence: PMID 10970790, 11567032, 2114179

114. RE3244
   H+ + NADPH + trans,cis-2,9-octadecadienoyl-CoA <-> NADP+ + Octadecenoyl-CoA (n-C18:1CoA)  (endoplasmic reticulum)
   Genes: ELOVL1
   Evidence: PMID 10970790

115. RE3224
   H+ + Malonyl-CoA + Octadecenoyl-CoA (n-C18:1CoA) -> CO2 + CoA + 3-oxo-11-cis-eicosenoyl-CoA  (endoplasmic reticulum)
   Genes: ELOVL1
   Evidence: PMID 10970790

116. RE3227
   H+ + NADPH + 3-oxo-11-cis-eicosenoyl-CoA <-> NADP+ + 3(S)-hydroxy-11-cis-eicosenoyl-CoA  (endoplasmic reticulum)
   Genes: ELOVL1
   Evidence: PMID 10970790

117. RE3228
   3(S)-hydroxy-11-cis-eicosenoyl-CoA <-> H2O + trans,cis-2,11-eicosadienoyl-CoA  (endoplasmic reticulum)
   Genes: ELOVL1
   Evidence: PMID 10970790

118. RE3229
   H+ + NADPH + trans,cis-2,11-eicosadienoyl-CoA <-> NADP+ + 11-cis-eicosenoyl-CoA  (endoplasmic reticulum)
   Genes: ELOVL1
   Evidence: PMID 10970790

119. RE3225
   H+ + Malonyl-CoA + 11-cis-eicosenoyl-CoA -> CO2 + CoA + 3-oxo-13cis-docosenoyl-CoA  (endoplasmic reticulum)
   Genes: ELOVL1
   Evidence: PMID 10970790

120. RE3230
   H+ + NADPH + 3-oxo-13cis-docosenoyl-CoA <-> NADP+ + 3(S)-hydroxy-13cis-docosenoyl-CoA  (endoplasmic reticulum)
   Genes: ELOVL1
   Evidence: PMID 10970790

121. RE3231
   3(S)-hydroxy-13cis-docosenoyl-CoA <-> H2O + trans,cis-2,13-docosadienoyl-CoA  (endoplasmic reticulum)
   Genes: ELOVL1
   Evidence: PMID 10970790

122. RE3232
   H+ + NADPH + trans,cis-2,13-docosadienoyl-CoA <-> NADP+ + cis-13-docosenoyl-CoA  (endoplasmic reticulum)
   Genes: ELOVL1
   Evidence: PMID 10970790

123. RE3226
   H+ + Malonyl-CoA + cis-13-docosenoyl-CoA -> CO2 + CoA + 3-oxo-cis-15-tetracosaenoyl-CoA  (endoplasmic reticulum)
   Genes: ELOVL1
   Evidence: PMID 10970790

124. RE3234
   H+ + NADPH + 3-oxo-cis-15-tetracosaenoyl-CoA <-> NADP+ + 3(S)-hydroxy-cis-15-tetracosaenoyl-CoA  (endoplasmic reticulum)
   Genes: ELOVL1
   Evidence: PMID 10970790

125. RE3235
   3(S)-hydroxy-cis-15-tetracosaenoyl-CoA <-> H2O + trans,cis-2,15-tetracosadienoyl-CoA  (endoplasmic reticulum)
   Genes: ELOVL1
   Evidence: PMID 10970790

126. RE3236
   H+ + NADPH + trans,cis-2,15-tetracosadienoyl-CoA <-> NADP+ + cis-15-tetracosenoyl-CoA  (endoplasmic reticulum)
   Genes: ELOVL1
   Evidence: PMID 10970790

Genes: SCD, FADS2, FADS1, ELOVL4, FASN, AA526438.1, H17063.1, MECR, PECR, AI373818.1, CROT, AA081045.1, AI620219.1, ALDH1B1, ALDH2, ALDH3A2, ALDH7A1, ALDH9A1, AU149534.1, T83654.1, AOX1, AI222095.1, AI697028.1, D87002.1, GGT1, GGT2P, GGT5, GGT7, GGTLC3, NM_013421.1, ACOT8, ACAA1, ACAA2, HADHB, MYO5B, CMAS, ECHS1, EHHADH, HADHA, AI640625.1, UPB1, AA177072.1, OXSM, HADH, HSD17B10, HSD17B4, ACOT6, ACOT1, BAAT, ACOT2, ACOT7, ACOT4, RPL14, LOXL2, CINP, HIRIP3, CTSA, ELOVL1, ANAPC11

Subsystem: Fatty acid synthesis